A KEGG organism pathway
Organism: Pseudomonas putida DLL-E4 (Prokaryotes > Bacteria > other Gammaproteobacteria > Pseudomonas)
Derived from the reference map by orthology, which does not show that the pathway is active here.

## Reactions
- 2-Chloromaleylacetate => 2-Maleylacetate. 2-Chloromaleylacetate + NADH <=> 2-Maleylacetate + NAD+ + Cl- (R05355, EC 1.3.1.32). Catalysed by maleylacetate reductase: DW66_3577, DW66_3594.
- Benzene-1,2,4-triol => 2-Maleylacetate. Benzene-1,2,4-triol + Oxygen <=> 2-Maleylacetate (R03891, EC 1.13.11.37). Catalysed by hydroxyquinol 1,2-dioxygenase: DW66_3576, DW66_3593.
- 2,5-Dichloro-4-oxohex-2-enedioate => 2-Chloro-3-oxoadipate. 2,5-Dichloro-4-oxohex-2-enedioate + 2 NADH + 2 H+ <=> 2-Chloro-3-oxoadipate + Hydrochloric acid + 2 NAD+ (R06848, EC 1.3.1.32). Catalysed by maleylacetate reductase: DW66_3577, DW66_3594.
- 4-Chlorocatechol => 3-Chloro-cis,cis-muconate. 4-Chlorocatechol + Oxygen <=> 3-Chloro-cis,cis-muconate (R04258, EC 1.13.11.1). Catalysed by catechol 1,2-dioxygenase: DW66_3019, DW66_3450.
- 3-Chloro-cis,cis-muconate => Protoanemonin. 3-Chloro-cis,cis-muconate <=> Protoanemonin + Hydrochloric acid + CO2 (R05390, EC 5.5.1.1). Catalysed by muconate cycloisomerase: DW66_3452.
- Tetrachlorocatechol => Tetrachloro-cis,cis-muconate. Tetrachlorocatechol + Oxygen <=> Tetrachloro-cis,cis-muconate (R09134, EC 1.13.11.1). Catalysed by catechol 1,2-dioxygenase: DW66_3019, DW66_3450.
- 2,3,5-Trichloromaleylacetate => 2,4-Dichloro-3-oxoadipate. 2,3,5-Trichloromaleylacetate + 2 NADH + 2 H+ <=> 2,4-Dichloro-3-oxoadipate + 2 NAD+ + Hydrochloric acid (R09137, EC 1.3.1.32). Catalysed by maleylacetate reductase: DW66_3577, DW66_3594.
- 2,3,5-Trichloromaleylacetate => 2,4-Dichloro-3-oxoadipate. 2,3,5-Trichloromaleylacetate + 2 NADPH + 2 H+ <=> 2,4-Dichloro-3-oxoadipate + 2 NADP+ + Hydrochloric acid (R09138, EC 1.3.1.32). Catalysed by maleylacetate reductase: DW66_3577, DW66_3594.

This pathway is Chlorocyclohexane and chlorobenzene degradation - Pseudomonas putida DLL-E4.
KEGG pathway ppud00361
Class: Metabolism > Xenobiotics biodegradation and metabolism
